NL_bin_10_pep (JianfengLiu1/Biohydrogen_GEMs_iMeta): Glycine, serine and threonine metabolism
Organism: an organism or community that the file does not name
4 reactions and 4 genes.
The model file names no subsystems; reactions are grouped by the subsystem or pathway that their identifiers have in BiGG, VMH, KEGG or MetaCyc, so a group may be only a fragment of its pathway.

1. Glycine-cleavage complex (GCCa), EC 1.4.4.2
   Glycine + H+ + Lipoylprotein S2X => S Aminomethyldihydrolipoylprotein CH6NS2X + CO2  (cytosol)
   Genes: NL_bin_10_GM000376 or NL_bin_10_GM000833
   KEGG R03425; MetaNetX MNXR100067

2. SERDA
   L-Serine => 2-aminoprop-2-enoate + H2O + H+  (cytosol)
   Genes: NL_bin_10_GM000053

3. APDH
   2-aminoprop-2-enoate + H2O + H+ => Ammonium + Pyruvate  (cytosol)

4. Serine racemase (SERR), EC 5.1.1.10, 5.1.1.18
   L-Serine <=> D-Serine  (cytosol)
   Genes: NL_bin_10_GM001048
   Rhea 10980, 10981; KEGG R00589; MetaNetX MNXR104348

Genes: NL_bin_10_GM000376, NL_bin_10_GM000833, NL_bin_10_GM000053, NL_bin_10_GM001048